# Cardiolipin Biosynthesis CL(8:0/16:0/24:0/i-24:0) (SMP0234497)

Organism: Homo sapiens
Category: Metabolite Pathway / Metabolic

## Reactions among these elements
1. Dihydroxyacetone phosphate + NADH => Glycerol 3-phosphate + NAD; catalyst: Glycerol-3-phosphate dehydrogenase [NAD(+)], cytoplasmic (GPD1)
2. Octanoyl-CoA + Glycerol 3-phosphate => Coenzyme A + LysoPA(8:0/0:0); catalyst: Glycerol-3-phosphate acyltransferase (GPAM)

## Proteins
Glycerol-3-phosphate dehydrogenase [NAD(+)], cytoplasmic (GPD1, P21695); 1-Acyl-sn-glycerol-3-phosphate acyltransferase epsilon (AGPAT5, Q9NUQ2); Phosphatidate cytidylyltransferase 2 (CDS2, O95674); CDP-diacylglycerol--glycerol-3-phosphate 3-phosphatidyltransferase, mitochondrial (PGS1, Q32NB8); Phosphatidylglycerophosphatase and protein-tyrosine phosphatase 1 (PTPMT1, Q8WUK0); Cardiolipin synthase (CRLS1, Q9UJA2); Glycerol-3-phosphate acyltransferase

## Genes in the diagram
GPAM

## Metabolites
Coenzyme A; Cytidine monophosphate; Cytidine triphosphate; Dihydroxyacetone phosphate; Glycerol 3-phosphate; Hydrogen Ion; LysoPA(8:0/0:0); NAD; NADH; Octanoyl-CoA; PA(8:0/16:0); PG(16:0/16:0); Phosphate; Pyrophosphate; Water

## Summary
Cardiolipin (CL) is an important component of the inner mitochondrial membrane where it constitutes about 20% of the total lipid composition. It is essential for the optimal function of numerous enzymes that are involved in mitochondrial energy metabolism (Wikipedia). Cardiolipin biosynthesis occurs mainly in the mitochondria, but there also exists an alternative synthesis route for CDP-diacylglycerol that takes place in the endoplasmic reticulum. This second route may supplement this pathway. All membrane-localized enzymes are coloured dark green in the image. First, dihydroxyacetone phosphate (or glycerone phosphate) from glycolysis is used by the cytosolic enzyme glycerol-3-phosphate dehydrogenase [NAD(+)] to synthesize sn-glycerol 3-phosphate. Second, the mitochondrial outer membrane enzyme glycerol-3-phosphate acyltransferase esterifies an acyl-group to the sn-1 position of sn-glycerol 3-phosphate to form 1-acyl-sn-glycerol 3-phosphate (lysophosphatidic acid or LPA). Third, the enzyme 1-acyl-sn-glycerol-3-phosphate acyltransferase converts LPA into phosphatidic acid (PA or 1,2-diacyl-sn-glycerol 3-phosphate) by esterifying an acyl-group to the sn-2 position of the glycerol backbone. PA is then transferred to the inner mitochondrial membrane to continue cardiolipin synthesis. Fourth, magnesium-dependent phosphatidate cytidylyltransferase catalyzes the conversion of PA into CDP-diacylglycerol. Fifth, CDP-diacylglycerol--glycerol-3-phosphate 3-phosphatidyltransferase synthesizes phosphatidylglycerophosphate (PGP). Sixth, phosphatidylglycerophosphatase and protein-tyrosine phosphatase dephosphorylates PGP to form phosphatidylglycerol (PG). Last, cardiolipin synthase catalyzes the synthesis of cardiolipin by transferring a phosphatidyl group from a second CDP-diacylglycerol to PG. It requires a divalent metal cation cofactor.

## References
PMID 16678169, PMID 21173190, PMID 22409430, PMID 18238778, PMID 24549054, PMID 7772607, PMID 14702039, PMID 17974005